cleanWorkspace (franciscozorrilla/Chalmers-iGEM2018): Beta oxidation of poly-unsaturated fatty acids (mitochondrial)
Organism: an organism or community that the file does not name
22 reactions.

reaction | equation | compartment | EC | gene rule | PMID
HMR_1174 | 3-oxo-10(R)-hydroxy-octadeca-(6E,8E,12Z)-trienoate + CoA -> 8(R)-hydroxy-hexadeca-(4E,6E,10Z)-trienoate + acetyl-CoA | system | 2.3.1.16, 1.1.1.211 | - | -
HMR_1175 | 8(R)-hydroxy-hexadeca-(4E,6E,10Z)-trienoate + oxygen -> 8(R)-hydroxy-hexadeca-(2E,4E,6E,10Z)-tetraenoate + H2O2 | system | 1.3.3.6 | - | -
HMR_1176 | 8(R)-hydroxy-hexadeca-(2E,4E,6E,10Z)-tetraenoate + H+ + NADPH -> 8(R)-hydroxy-hexadeca-(2E,6E,10Z)-trienoate + NADP+ | system | 1.3.1.34 | - | -
HMR_1177 | 8(R)-hydroxy-hexadeca-(2E,6E,10Z)-trienoate + H2O -> 3(S),8(R)-dihydroxy-(6E,10Z)-hexadecadienoate | system | 4.2.1.17 | - | -
HMR_1178 | 3(S),8(R)-dihydroxy-(6E,10Z)-hexadecadienoate + NAD+ -> 3-oxo-8(R)-hydroxy-hexadeca-(6E,10Z)-dienoate + H+ + NADH | system | 1.1.1.35, 1.1.1.211 | - | -
HMR_1179 | 3-oxo-8(R)-hydroxy-hexadeca-(6E,10Z)-dienoate + CoA -> 6(R)-hydroxy-tetradeca-(4E,8Z)-dienoate + acetyl-CoA | system | 2.3.1.16, 1.1.1.211 | - | -
HMR_1180 | 6(R)-hydroxy-tetradeca-(4E,8Z)-dienoate + oxygen -> 6(R)-hydroxy-tetradeca-(2E,4E,8Z)-trienoate + H2O2 | system | 1.3.3.6 | - | -
HMR_1181 | 6(R)-hydroxy-tetradeca-(2E,4E,8Z)-trienoate + H+ + NADPH -> 6(R)-hydroxy-tetradeca-(2E,8Z)-dienoate + NADP+ | system | 1.3.1.34 | - | -
HMR_1182 | 6(R)-hydroxy-tetradeca-(2E,8Z)-dienoate + H2O -> 3(S),6(R)-dihydroxy-tetradec-(8Z)-enoate | system | 4.2.1.17 | - | -
HMR_1183 | 3(S),6(R)-dihydroxy-tetradec-(8Z)-enoate + NAD+ -> 3-oxo-6(R)-hydroxy-tetradec-8-cis-enoate + H+ + NADH | system | 1.1.1.35, 1.1.1.211 | - | -
HMR_1184 | 3-oxo-6(R)-hydroxy-tetradec-8-cis-enoate + CoA -> 4(R)-hydroxy-dodec-(6Z)-enoate + acetyl-CoA | system | 2.3.1.16, 1.1.1.211 | - | -
HMR_1221 | 3-oxo-8(S)-hydroxy-hexadeca-(6E,10Z)-dienoate + CoA <-> 6(S)-hydroxy-tetradeca-(4E,8Z)-dienoate + acetyl-CoA | system | 2.3.1.16, 1.1.1.211 | - | -
HMR_1223 | 6(S)-hydroxy-tetradeca-(4E,8Z)-dienoate + oxygen -> 6(S)-hydroxy-tetradeca-(2E,4E,8Z)-trienoate + H2O2 | system | 1.3.3.6 | - | -
HMR_1222 | 6(S)-hydroxy-tetradeca-(2E,4E,8Z)-trienoate + H+ + NADPH -> 6(S)-hydroxy-tetradeca-(2E,8Z)-dienoate + NADP+ | system | 1.3.1.34 | - | -
HMR_1224 | 6(S)-hydroxy-tetradeca-(2E,8Z)-dienoate + H2O -> 3(S),6(S)-dihydroxy-tetradec-(8Z)-enoate | system | 4.2.1.17 | - | -
HMR_1225 | 3(S),6(S)-dihydroxy-tetradec-(8Z)-enoate + NAD+ -> 3-oxo-6(S)-hydroxy-tetradec-(8Z)-enoate + H+ + NADH | system | 1.1.1.35, 1.1.1.211 | - | -
HMR_1226 | 3-oxo-6(S)-hydroxy-tetradec-(8Z)-enoate + CoA -> 4(S)-hydroxy-dodec-(6Z)-enoate + acetyl-CoA | system | 2.3.1.16, 1.1.1.211 | - | -
HMR_1216 | 3-oxo-10(S)-hydroxy-octadeca-(6E,8E,12Z)-trienoate + CoA -> 8(S)-hydroxy-hexadeca-(4E,6E,10Z)-trienoate + acetyl-CoA | system | 2.3.1.16, 1.1.1.211 | - | -
HMR_1217 | 8(S)-hydroxy-hexadeca-(4E,6E,10Z)-trienoate + oxygen -> 8(S)-hydroxy-hexadeca-(2E,4E,6E,10Z)-tetraenoate + H2O2 | system | 1.3.3.6 | - | -
HMR_1218 | 8(S)-hydroxy-hexadeca-(2E,4E,6E,10Z)-tetraenoate + H+ + NADPH -> 8(S)-hydroxy-hexadeca-(2E,6E,10Z)-trienoate + NADP+ | system | 1.3.1.34 | - | -
HMR_1219 | 3(S),8(S)-dihydroxy-(6E,10Z)-hexadecadienoate <-> 8(S)-hydroxy-hexadeca-(2E,6E,10Z)-trienoate + H2O | system | 4.2.1.17 | - | -
HMR_1220 | 3(S),8(S)-dihydroxy-(6E,10Z)-hexadecadienoate + NAD+ -> 3-oxo-8(S)-hydroxy-hexadeca-(6E,10Z)-dienoate + H+ + NADH | system | 1.1.1.35, 1.1.1.211 | - | -